# Nitrogen metabolism - Streptococcus thermophilus S9
KEGG pathway sths00910
Organism: Streptococcus thermophilus S9 (Prokaryotes > Bacteria > Bacilli > Streptococcus)
The steps and any description are KEGG's general ones. This genome's genes are matched to them by orthology.
Class: Metabolism > Energy metabolism

Reactions
  Ammonia => L-Glutamine. ATP + L-Glutamate + Ammonia <=> ADP + Orthophosphate + L-Glutamine (R00253, EC 6.3.1.2). Catalysed by glutamine synthetase: AVT04_06195.
  L-Glutamate <=> Ammonia. L-Glutamate + NADP+ + H2O <=> 2-Oxoglutarate + Ammonia + NADPH + H+ (R00248, EC 1.4.1.4). Catalysed by glutamate dehydrogenase (NADP+): AVT04_02735.
  CO2 => HCO3-. HCO3- + H+ <=> CO2 + H2O (R10092, EC 4.2.1.1). Catalysed by carbonic anhydrase: AVT04_05965.
